Energy Production and Conversion in an organism or community that the file does not name
Subsystem of SRR9220675.asm1 (Gibbons-Lab/2021_microbiome_course_data), a genome-scale metabolic model of an organism or community that the file does not name. It holds 5 reactions and 3 genes.
The model file names no subsystems; reactions are grouped by the subsystem or pathway that their identifiers have in BiGG, VMH, KEGG or MetaCyc, so a group may be only a fragment of its pathway.

- H2O + Salicin 6-phosphate <=> 2-(Hydroxymethyl)phenol + Beta D glucose 6 phosphate in the cytosol. Salicin 6-phosphate glucohydrolase, encoded by k141_54_20.
- Glyceraldehyde 3-phosphate + Nicotinamide adenine dinucleotide + Phosphate => 3-Phospho-D-glyceroyl phosphate + Nicotinamide adenine dinucleotide - reduced + H+ in the cytosol. Glyceraldehyde-3-phosphate dehydrogenase, encoded by k141_49_24.
- Isocitrate + Nicotinamide adenine dinucleotide phosphate <=> H+ + Nicotinamide adenine dinucleotide phosphate - reduced + Oxalosuccinate in the cytosol. Isocitrate:NADP+ oxidoreductase (decarboxylating), encoded by k141_66_70.
- H+ + Oxalosuccinate => 2-Oxoglutarate + CO2 in the cytosol. Oxalosuccinate carboxy-lyase (2-oxoglutarate-forming), encoded by k141_66_70.
- Flavin adenine dinucleotide oxidized + 2 H+ + Menaquinone 7 + Succinate => Flavin adenine dinucleotide reduced + Fumarate + Menaquinol 7 in the cytosol. Succinate dehydrogenase dehydrogenase (menaquinone 8 as acceptor), no gene assigned.

Genes: k141_54_20, k141_49_24, k141_66_70